De Novo Triacylglycerol Biosynthesis TG(15:0/22:5(7Z,10Z,13Z,16Z,19Z)/22:0) (SMP0151750, PW153419)

Organism: Bos taurus
Category: Metabolite Pathway / Metabolic
Propagated by homology from SMP0017566

Summary:
A triglyceride (TG, triacylglycerol, TAG, or triacylglyceride) is an ester derived from glycerol and three fatty acids. Triglycerides are the main constituents of body fat in humans and other animals, as well as vegetable fat. They are also present in the blood to enable the bidirectional transference of adipose fat and blood glucose from the liver, and are a major component of human skin oils. (Wikipedia) De novo biosynthesis of triglycerides is also known as the phosphatidic acid pathway, and it is mainly associated with the liver and adipose tissue. All membrane-localized enzymes are coloured dark green in the image. First, dihydroxyacetone phosphate (or glycerone phosphate) from glycolysis is used by the cytosolic enzyme glycerol-3-phosphate dehydrogenase [NAD(+)] to synthesize sn-glycerol 3-phosphate. Second, the mitochondrial outer membrane enzyme glycerol-3-phosphate acyltransferase esterifies an acyl-group to the sn-1 position of sn-glycerol 3-phosphate to form 1-acyl-sn-glycerol 3-phosphate (lysophosphatidic acid or LPA). The next three steps are localized to the endoplasmic reticulum membrane. The enzyme 1-acyl-sn-glycerol-3-phosphate acyltransferase converts LPA into phosphatidic acid (1,2-diacyl-sn-glycerol 3-phosphate) by esterifying an acyl-group to the sn-2 position of the glycerol backbone. Next, magnesium-dependent phosphatidate phosphatase catalyzes the conversion of phosphatidic acid into diacylglycerol. Last, the enzyme diacylglycerol O-acyltransferase synthesizes triacylglycerol from diacylglycerol and a fatty acyl-CoA.

Proteins:
Glycerol-3-phosphate dehydrogenase [NAD(+)], cytoplasmic (GPD1, Q5EA88)

Metabolites:
Clupanodonoyl-CoA; Coenzyme A; DG(15:0/22:5(7Z,10Z,13Z,16Z,19Z)/0:0); Dihydroxyacetone phosphate; Docosanoyl-CoA; Glycerol 3-phosphate; Hydrogen Ion; LysoPA(15:0/0:0); NAD; NADH; PA(15:0/22:5(7Z,10Z,13Z,16Z,19Z)); Pentadecanoyl-CoA; Phosphate; TG(15:0/22:5(7Z,10Z,13Z,16Z,19Z)/22:0); Water

Reactions among these elements:
1. Dihydroxyacetone phosphate + NADH => Glycerol 3-phosphate + NAD; catalyst: Glycerol-3-phosphate dehydrogenase [NAD(+)], cytoplasmic (GPD1)
2. Pentadecanoyl-CoA + Glycerol 3-phosphate => Coenzyme A + LysoPA(15:0/0:0); catalyst: Glycerol-3-phosphate acyltransferase (GNPAT), glycerol-3-phosphate acyltransferase
3. LysoPA(15:0/0:0) + Clupanodonoyl-CoA => Coenzyme A + PA(15:0/22:5(7Z,10Z,13Z,16Z,19Z)); catalyst: 1-Acyl-sn-glycerol-3-phosphate acyltransferase (AGPAT1)
4. PA(15:0/22:5(7Z,10Z,13Z,16Z,19Z)) + Water => DG(15:0/22:5(7Z,10Z,13Z,16Z,19Z)/0:0) + Phosphate; catalyst: Phosphatidate phosphatase
5. DG(15:0/22:5(7Z,10Z,13Z,16Z,19Z)/0:0) + Docosanoyl-CoA => TG(15:0/22:5(7Z,10Z,13Z,16Z,19Z)/22:0) + Coenzyme A; catalyst: Diacylglycerol O-acyltransferase

References:
PMID 16305752, PMID 16276094, PMID 11860120, PMID 19393038, PMID 11827942, PMID 12077321